Central Metabolism in an organism or community that the file does not name
Subsystem of SRR9206446.asm1 (Gibbons-Lab/2021_microbiome_course_data), a genome-scale metabolic model of an organism or community that the file does not name. It holds 7 reactions and 8 genes.
The model file names no subsystems; reactions are grouped by the subsystem or pathway that their identifiers have in BiGG, VMH, KEGG or MetaCyc, so a group may be only a fragment of its pathway.

reaction | equation | compartment | EC | gene rule | PMID
13PPDH: 1,3-propanediol dehydrogenase | 3-Hydroxypropanal + H+ + NADH <=> 1,3-Propanediol + NAD+ | cytosol | 1.1.1.202 | k141_6_22 | -
IBTMr: Isobutyryl-CoA mutase | Butanoyl-CoA <=> Isobutyryl-CoA | cytosol | 5.4.99.13 | k141_83_46 | -
INS2D: Inositol 2-dehydrogenase | Myo-Inositol + NAD+ => 2-Inosose + H+ + NADH | cytosol | 1.1.1.18 | k141_122_120 | -
OCOAT1: 3-oxoacid CoA-transferase (Succinyl-CoA: acetoacetate) | Acetoacetate + Succinyl-CoA <=> Acetoacetyl-CoA + Succinate | cytosol | 2.8.3.5 | k141_115_79 | -
FRD2rpp: Fumarate reductase / succinate dehydrogenase (irreversible) (periplasmic, membrane potential dissipating) | 2 H+ [periplasm] + Menaquinone 8 [cytosol] + Succinate [cytosol] => Fumarate [cytosol] + 2 H+ [cytosol] + Menaquinol 8 [cytosol] | several | - | k141_19_94 and k141_19_95 and k141_19_96 | -
PPDK: Pyruvate,phosphate dikinase. | ATP + Phosphate + Pyruvate => AMP + H+ + Phosphoenolpyruvate + Diphosphate | cytosol | 2.7.9.1 | k141_71_42 | -
VACOAI: Vinylacetyl-CoA Delta-isomerase | Vinylacetyl-CoA <=> Crotonoyl-CoA | cytosol | 5.3.3.3 | - | -

Genes: k141_6_22, k141_19_94, k141_19_95, k141_19_96, k141_83_46, k141_122_120, k141_115_79, k141_71_42